AGORA2 Helicobacter pylori CPY1962: Glycerophospholipid metabolism (part 2 of 2)
Organism: Helicobacter pylori CPY1962
144 reactions and 32 genes.
Reactions are grouped by the subsystem they have in other AGORA2 strains.

71. anteisopentadecanoyl-CDPdiacylglycerol-serine O-phosphatidyltransferase, EC 2.7.8.8
   CDP-1,2-dianteisopentadecanoylglycerol (12-methyl-tetradecanoyl, anteiso-C15) + L-serine => CMP + H+ + Phosphatidylserine (12-methyl-tetradecanoyl, anteiso-C15)  (cytoplasm)
   Genes: WP_001122207.1 or AYS26_RS02870
   MetaNetX MNXR28687

72. anteisopentadecanoyl-phosphatidylserine decarboxylase, EC 4.1.1.65
   H+ + Phosphatidylserine (12-methyl-tetradecanoyl, anteiso-C15) => CO2 + Phosphatidylethanolamine (12-methyl-tetradecanoyl, anteiso-C15)  (cytoplasm)
   Genes: WP_000561116.1
   MetaNetX MNXR28693

73. anteisopentadecanoyl-glycerol-3-phosphate O-acyltransferase, EC 2.3.1.15
   fa4coa,Anteiso-C15:0 CoA Anteisopentadecanoyl-CoA + Glycerol 3-phosphate + H+ => 1-anteisopentadecanoyl-sn-glycerol 3-phosphate (12-methyl-tetradecanoyl, anteiso-C15) + CoA  (cytoplasm)
   Genes: WP_001868497.1 or (AYS26_RS00520 and AYS26_RS02010)
   MetaNetX MNXR28666

74. anteisoheptadecanoyl-1-acylglycerol-3-phosphate O-acyltransferase, EC 2.3.1.51
   1-anteisoheptadecanoyl-sn-glycerol 3-phosphate (14-methyl-hexadecanoyl, anteiso-C17) + fa12coa,Anteiso-C17:0 CoA Anteisoheptadecanoyl-CoA => CoA + 1,2-dianteisoheptadecanoyl-sn-glycerol 3-phosphate (14-methyl-hexadecanoyl, anteiso-C17)  (cytoplasm)
   Genes: WP_000841214.1 or AYS26_RS01280
   MetaNetX MNXR28671

75. anteisoheptadecanoyl-phosphatidate cytidylyltransferase, EC 2.7.7.41
   CTP + H+ + 1,2-dianteisoheptadecanoyl-sn-glycerol 3-phosphate (14-methyl-hexadecanoyl, anteiso-C17) => CDP-1,2-dianteisoheptadecanoylglycerol (14-methyl-hexadecanoyl, anteiso-C17) + Diphosphate  (cytoplasm)
   Genes: WP_000656917.1 or AYS26_RS02080
   MetaNetX MNXR80502

76. anteisoheptadecanoyl-CDPdiacylglycerolsn-glycerol-3-phosphate 3-phosphatidyltransferase, EC 2.7.8.5
   CDP-1,2-dianteisoheptadecanoylglycerol (14-methyl-hexadecanoyl, anteiso-C17) + Glycerol 3-phosphate => CMP + H+ + Phosphatidylglycerophosphate (14-methyl-hexadecanoyl, anteiso-C17)  (cytoplasm)
   Genes: WP_001868770.1 or AYS26_RS03145
   MetaNetX MNXR28717

77. anteisoheptadecanoyl-Phosphatidylglycerophosphate phosphohydrolase, EC 3.1.3.27
   H2O + Phosphatidylglycerophosphate (14-methyl-hexadecanoyl, anteiso-C17) => Phosphatidylglycerol (14-methyl-hexadecanoyl, anteiso-C17) + phosphate  (cytoplasm)
   Genes: WP_000357319.1 or AYS26_RS05290
   MetaNetX MNXR28723

78. anteisoheptadecanoyl-CDPdiacylglycerol-serine O-phosphatidyltransferase, EC 2.7.8.8
   CDP-1,2-dianteisoheptadecanoylglycerol (14-methyl-hexadecanoyl, anteiso-C17) + L-serine => CMP + H+ + Phosphatidylserine (14-methyl-hexadecanoyl, anteiso-C17)  (cytoplasm)
   Genes: AYS26_RS02870 or WP_001122207.1
   MetaNetX MNXR28684

79. anteisoheptadecanoyl-phosphatidylserine decarboxylase, EC 4.1.1.65
   H+ + Phosphatidylserine (14-methyl-hexadecanoyl, anteiso-C17) => CO2 + Phosphatidylethanolamine (14-methyl-hexadecanoyl, anteiso-C17)  (cytoplasm)
   Genes: WP_000561116.1
   MetaNetX MNXR28690

80. anteisoheptadecanoyl-glycerol-3-phosphate O-acyltransferase, EC 2.3.1.15
   fa12coa,Anteiso-C17:0 CoA Anteisoheptadecanoyl-CoA + Glycerol 3-phosphate => 1-anteisoheptadecanoyl-sn-glycerol 3-phosphate (14-methyl-hexadecanoyl, anteiso-C17) + CoA  (cytoplasm)
   Genes: WP_001868497.1 or (AYS26_RS00520 and AYS26_RS02010)
   MetaNetX MNXR28663

81. N-Acyl-L-amino-acid amidohydrolase
   N-Acyl-L-amino acid + H2O <=> R total + H+ + L-2-Amino acid  (cytoplasm)
   Genes: WP_000339243.1

82. 6-carboxyhexanoate-CoA ligase, EC 6.2.1.14
   ATP + CoA + Pimelate => AMP + Pimeloyl-CoA + Diphosphate  (cytoplasm)
   MetaNetX MNXR1141

83. Choline dehydrogenase (NADP)
   Choline + NADP+ <=> betaine aldehyde + H+ + NADPH  (cytoplasm)
   Genes: AYS26_RS03555

84. diacylglycerol kinase (n-C12:0), EC 2.7.1.107
   1,2-Diacyl-sn-glycerol (didodecanoyl, n-C12:0) + ATP => ADP + H+ + 1,2-didodecanoyl-sn-glycerol 3-phosphate  (cytoplasm)
   Genes: AYS26_RS04885 or WP_001279184.1
   MetaNetX MNXR94179

85. CDP-diacylglycerol synthetase (n-C12:0), EC 2.7.7.41
   CTP + H+ + 1,2-didodecanoyl-sn-glycerol 3-phosphate => CDP-1,2-didodecanoylglycerol + Diphosphate  (cytoplasm)
   Genes: AYS26_RS02080 or WP_000656917.1
   MetaNetX MNXR68647

86. CDP-Diacylglycerol pyrophostatase (n-C12:0), EC 3.6.1.26
   CDP-1,2-didodecanoylglycerol + H2O => CMP + 2 H+ + 1,2-didodecanoyl-sn-glycerol 3-phosphate  (cytoplasm)
   Genes: AYS26_RS03380
   MetaNetX MNXR68488

87. Phosphatidylglycerol synthase (n-C12:0), EC 2.7.8.5
   CDP-1,2-didodecanoylglycerol + Glycerol 3-phosphate => CMP + H+ + Phosphatidylglycerophosphate (didodecanoyl, n-C12:0)  (cytoplasm)
   Genes: WP_001868770.1 or AYS26_RS03145
   MetaNetX MNXR69692

88. phosphatidylglycerol phosphate phosphatase (n-C14:0), EC 3.1.3.27
   H2O + Phosphatidylglycerophosphate (didodecanoyl, n-C12:0) => Phosphatidylglycerol (didodecanoyl, n-C12:0) + phosphate  (cytoplasm)
   Genes: WP_000357319.1 or AYS26_RS05290
   MetaNetX MNXR69680

89. Phosphatidylserine syntase (n-C12:0), EC 2.7.8.8
   CDP-1,2-didodecanoylglycerol + L-serine => CMP + H+ + phosphatidylserine (didodecanoyl, n-C12:0)  (cytoplasm)
   Genes: AYS26_RS02870 or WP_001122207.1
   MetaNetX MNXR69812

90. Phosphatidylserine decarboxylase (n-C12:0), EC 4.1.1.65
   H+ + phosphatidylserine (didodecanoyl, n-C12:0) => CO2 + phosphatidylethanolamine (didodecanoyl, n-C12:0)  (cytoplasm)
   Genes: WP_000561116.1
   MetaNetX MNXR84034

91. diacylglycerol kinase (n-C14:0), EC 2.7.1.107
   1,2-Diacyl-sn-glycerol (ditetradecanoyl, n-C14:0) + ATP => ADP + H+ + 1,2-ditetradecanoyl-sn-glycerol 3-phosphate  (cytoplasm)
   Genes: WP_001279184.1 or AYS26_RS04885
   MetaNetX MNXR94180

92. diacylglycerol kinase (n-C14:1), EC 2.7.1.107
   1,2-Diacyl-sn-glycerol (ditetradec-7-enoyl, n-C14:1) + ATP => ADP + H+ + 1,2-ditetradec-7-enoyl-sn-glycerol 3-phosphate  (cytoplasm)
   Genes: AYS26_RS04885 or WP_001279184.1
   MetaNetX MNXR94181

93. CDP-diacylglycerol synthetase (n-C14:1), EC 2.7.7.41
   CTP + H+ + 1,2-ditetradec-7-enoyl-sn-glycerol 3-phosphate => CDP-1,2-ditetradec-7-enoylglycerol + Diphosphate  (cytoplasm)
   Genes: AYS26_RS02080 or WP_000656917.1
   MetaNetX MNXR68649

94. CDP-Diacylglycerol pyrophostatase (n-C14:1), EC 3.6.1.26
   CDP-1,2-ditetradec-7-enoylglycerol + H2O => CMP + 2 H+ + 1,2-ditetradec-7-enoyl-sn-glycerol 3-phosphate  (cytoplasm)
   Genes: AYS26_RS03380
   MetaNetX MNXR68490

95. Phosphatidylglycerol synthase (n-C14:1), EC 2.7.8.5
   CDP-1,2-ditetradec-7-enoylglycerol + Glycerol 3-phosphate => CMP + H+ + Phosphatidylglycerophosphate (ditetradec-7-enoyl, n-C14:1)  (cytoplasm)
   Genes: AYS26_RS03145 or WP_001868770.1
   MetaNetX MNXR69694

96. phosphatidylglycerol phosphate phosphatase (n-C14:1), EC 3.1.3.27
   H2O + Phosphatidylglycerophosphate (ditetradec-7-enoyl, n-C14:1) => Phosphatidylglycerol (ditetradec-7-enoyl, n-C14:1) + phosphate  (cytoplasm)
   Genes: WP_000357319.1 or AYS26_RS05290
   MetaNetX MNXR94244

97. Phosphatidylserine syntase (n-C14:1), EC 2.7.8.8
   CDP-1,2-ditetradec-7-enoylglycerol + L-serine => CMP + H+ + phosphatidylserine (ditetradec-7-enoyl, n-C14:1)  (cytoplasm)
   Genes: WP_001122207.1 or AYS26_RS02870
   MetaNetX MNXR69814

98. Phosphatidylserine decarboxylase (n-C14:1), EC 4.1.1.65
   H+ + phosphatidylserine (ditetradec-7-enoyl, n-C14:1) => CO2 + phosphatidylethanolamine (ditetradec-7-enoyl, n-C14:1)  (cytoplasm)
   Genes: WP_000561116.1
   MetaNetX MNXR94266

99. diacylglycerol kinase (n-C16:0), EC 2.7.1.107
   1,2-Diacyl-sn-glycerol (dihexadecanoyl, n-C16:0) + ATP => ADP + H+ + 1,2-dihexadecanoyl-sn-glycerol 3-phosphate  (cytoplasm)
   Genes: WP_001279184.1 or AYS26_RS04885
   MetaNetX MNXR82117

100. diacylglycerol kinase (n-C16:1), EC 2.7.1.107
   1,2-Diacyl-sn-glycerol (dihexadec-9-enoyl, n-C16:1) + ATP => ADP + H+ + 1,2-dihexadec-9-enoyl-sn-glycerol 3-phosphate  (cytoplasm)
   Genes: AYS26_RS04885 or WP_001279184.1
   MetaNetX MNXR94182

101. CDP-diacylglycerol synthetase (n-C16:1), EC 2.7.7.41
   CTP + H+ + 1,2-dihexadec-9-enoyl-sn-glycerol 3-phosphate => CDP-1,2-dihexadec-9-enoylglycerol + Diphosphate  (cytoplasm)
   Genes: WP_000656917.1 or AYS26_RS02080
   MetaNetX MNXR68652

102. CDP-Diacylglycerol pyrophostatase (n-C16:1), EC 3.6.1.26
   CDP-1,2-dihexadec-9-enoylglycerol + H2O => CMP + 2 H+ + 1,2-dihexadec-9-enoyl-sn-glycerol 3-phosphate  (cytoplasm)
   Genes: AYS26_RS03380
   MetaNetX MNXR68493

103. Phosphatidylglycerol synthase (n-C16:1), EC 2.7.8.5
   CDP-1,2-dihexadec-9-enoylglycerol + Glycerol 3-phosphate => CMP + H+ + Phosphatidylglycerophosphate (dihexadec-9-enoyl, n-C16:1)  (cytoplasm)
   Genes: AYS26_RS03145 or WP_001868770.1
   MetaNetX MNXR69697

104. phosphatidylglycerol phosphate phosphatase (n-C16:1), EC 3.1.3.27
   H2O + Phosphatidylglycerophosphate (dihexadec-9-enoyl, n-C16:1) => Phosphatidylglycerol (dihexadec-9-enoyl, n-C16:1) + phosphate  (cytoplasm)
   Genes: AYS26_RS05290 or WP_000357319.1
   MetaNetX MNXR69685

105. Phosphatidylserine syntase (n-C16:1), EC 2.7.8.8
   CDP-1,2-dihexadec-9-enoylglycerol + L-serine => CMP + H+ + phosphatidylserine (dihexadec-9-enoyl, n-C16:1)  (cytoplasm)
   Genes: AYS26_RS02870 or WP_001122207.1
   MetaNetX MNXR69816

106. Phosphatidylserine decarboxylase (n-C16:1), EC 4.1.1.65
   H+ + phosphatidylserine (dihexadec-9-enoyl, n-C16:1) => CO2 + phosphatidylethanolamine (dihexadec-9enoyl, n-C16:1)  (cytoplasm)
   Genes: WP_000561116.1
   MetaNetX MNXR84036

107. diacylglycerol kinase (n-C18:0), EC 2.7.1.107
   1,2-Diacyl-sn-glycerol (dioctadecanoyl, n-C18:0) + ATP => ADP + H+ + 1,2-dioctadecanoyl-sn-glycerol 3-phosphate  (cytoplasm)
   Genes: AYS26_RS04885 or WP_001279184.1
   MetaNetX MNXR94183

108. diacylglycerol kinase (n-C18:1), EC 2.7.1.107
   1,2-Diacyl-sn-glycerol (dioctadec-11-enoyl, n-C18:1) + ATP => ADP + H+ + 1,2-dioctadec-11-enoyl-sn-glycerol 3-phosphate  (cytoplasm)
   Genes: WP_001279184.1 or AYS26_RS04885
   MetaNetX MNXR94184

109. CDP-diacylglycerol synthetase (n-C18:1), EC 2.7.7.41
   CTP + H+ + 1,2-dioctadec-11-enoyl-sn-glycerol 3-phosphate => CDP-1,2-dioctadec-11-enoylglycerol + Diphosphate  (cytoplasm)
   Genes: AYS26_RS02080 or WP_000656917.1
   MetaNetX MNXR68654

110. CDP-Diacylglycerol pyrophostatase (n-C18:1), EC 3.6.1.26
   CDP-1,2-dioctadec-11-enoylglycerol + H2O => CMP + 2 H+ + 1,2-dioctadec-11-enoyl-sn-glycerol 3-phosphate  (cytoplasm)
   Genes: AYS26_RS03380
   MetaNetX MNXR68495

111. Phosphatidylglycerol synthase (n-C18:1), EC 2.7.8.5
   CDP-1,2-dioctadec-11-enoylglycerol + Glycerol 3-phosphate => CMP + H+ + Phosphatidylglycerophosphate (dioctadec-11-enoyl, n-C18:1)  (cytoplasm)
   Genes: WP_001868770.1 or AYS26_RS03145
   MetaNetX MNXR69699

112. phosphatidylglycerol phosphate phosphatase (n-C18:1), EC 3.1.3.27
   H2O + Phosphatidylglycerophosphate (dioctadec-11-enoyl, n-C18:1) => Phosphatidylglycerol (dioctadec-11-enoyl, n-C18:1) + phosphate  (cytoplasm)
   Genes: AYS26_RS05290 or WP_000357319.1
   MetaNetX MNXR69687

113. Phosphatidylserine syntase (n-C18:1), EC 2.7.8.8
   CDP-1,2-dioctadec-11-enoylglycerol + L-serine => CMP + H+ + phosphatidylserine (dioctadec-11-enoyl, n-C18:1)  (cytoplasm)
   Genes: AYS26_RS02870 or WP_001122207.1
   MetaNetX MNXR69818

114. Phosphatidylserine decarboxylase (n-C18:1), EC 4.1.1.65
   H+ + phosphatidylserine (dioctadec-11-enoyl, n-C18:1) => CO2 + phosphatidylethanolamine (dioctadec-11-enoyl, n-C18:1)  (cytoplasm)
   Genes: WP_000561116.1
   MetaNetX MNXR69807

115. Ethanolamine-Phosphate Cytidylyltransferase, EC 2.7.7.14
   (2-Aminoethyl)phosphonate + CTP + H+ => CMP-2-aminoethylphosphonate + Diphosphate  (cytoplasm)
   Genes: AYS26_RS07475

116. glycerol-3-phosphate acyltransferase (C12:0), EC 2.3.1.15
   Dodecanoyl-ACP (n-C12:0ACP) + Glycerol 3-phosphate => 1-acyl-sn-glycerol 3-phosphate(2-) + acyl carrier protein  (cytoplasm)
   Genes: WP_001868497.1 or (AYS26_RS02010 and AYS26_RS00520)
   MetaNetX MNXR55513

117. 1-tetradecanoyl-sn-glycerol 3-phosphate O-acyltransferase (n-C12:0), EC 2.3.1.51
   1-acyl-sn-glycerol 3-phosphate(2-) + Dodecanoyl-ACP (n-C12:0ACP) => acyl carrier protein + 1,2-didodecanoyl-sn-glycerol 3-phosphate  (cytoplasm)
   Genes: AYS26_RS01280 or WP_000841214.1
   MetaNetX MNXR68311

118. glycerol-3-phosphate acyltransferase (C14:0), EC 2.3.1.15
   Glycerol 3-phosphate + Myristoyl-ACP (n-C14:0ACP) => 1-tetradecanoyl-sn-glycerol 3-phosphate + acyl carrier protein  (cytoplasm)
   Genes: WP_001868497.1 or (AYS26_RS02010 and AYS26_RS00520)
   MetaNetX MNXR69065

119. 1-tetradecanoyl-sn-glycerol 3-phosphate O-acyltransferase (n-C14:0), EC 2.3.1.51
   1-tetradecanoyl-sn-glycerol 3-phosphate + Myristoyl-ACP (n-C14:0ACP) => acyl carrier protein + 1,2-ditetradecanoyl-sn-glycerol 3-phosphate  (cytoplasm)
   Genes: AYS26_RS01280 or WP_000841214.1
   MetaNetX MNXR81582

120. glycerol-3-phosphate acyltransferase (C14:1), EC 2.3.1.15
   Glycerol 3-phosphate + cis-tetradec-7-enoyl-[acyl-carrier protein] (n-C14:1) => 1-tetradec-7-enoyl-sn-glycerol 3-phosphate + acyl carrier protein  (cytoplasm)
   Genes: WP_001868497.1 or (AYS26_RS02010 and AYS26_RS00520)
   MetaNetX MNXR69066

121. 1-tetradec-7-enoyl-sn-glycerol 3-phosphate O-acyltransferase (n-C14:1), EC 2.3.1.51
   1-tetradec-7-enoyl-sn-glycerol 3-phosphate + cis-tetradec-7-enoyl-[acyl-carrier protein] (n-C14:1) => acyl carrier protein + 1,2-ditetradec-7-enoyl-sn-glycerol 3-phosphate  (cytoplasm)
   Genes: AYS26_RS01280 or WP_000841214.1
   MetaNetX MNXR68313

122. glycerol-3-phosphate acyltransferase (C16:0), EC 2.3.1.15
   Glycerol 3-phosphate + Palmitoyl-ACP (n-C16:0ACP) => 1-hexadecanoyl-sn-glycerol 3-phosphate + acyl carrier protein  (cytoplasm)
   Genes: WP_001868497.1 or (AYS26_RS02010 and AYS26_RS00520)
   MetaNetX MNXR69067

123. 1-hexadecanoyl-sn-glycerol 3-phosphate O-acyltransferase (n-C16:0), EC 2.3.1.51
   1-hexadecanoyl-sn-glycerol 3-phosphate + Palmitoyl-ACP (n-C16:0ACP) => acyl carrier protein + 1,2-dihexadecanoyl-sn-glycerol 3-phosphate  (cytoplasm)
   Genes: WP_000841214.1 or AYS26_RS01280
   MetaNetX MNXR81583

124. glycerol-3-phosphate acyltransferase (C16:1), EC 2.3.1.15
   Glycerol 3-phosphate + cis-hexadec-9-enoyl-[acyl-carrier protein] (n-C16:1) => 1-hexadec-9-enoyl-sn-glycerol 3-phosphate + acyl carrier protein  (cytoplasm)
   Genes: WP_001868497.1 or (AYS26_RS00520 and AYS26_RS02010)
   MetaNetX MNXR82925

125. 1-hexadec-7-enoyl-sn-glycerol 3-phosphate O-acyltransferase (n-C16:1), EC 2.3.1.51
   1-hexadec-9-enoyl-sn-glycerol 3-phosphate + cis-hexadec-9-enoyl-[acyl-carrier protein] (n-C16:1) => acyl carrier protein + 1,2-dihexadec-9-enoyl-sn-glycerol 3-phosphate  (cytoplasm)
   Genes: AYS26_RS01280 or WP_000841214.1
   MetaNetX MNXR81585

126. glycerol-3-phosphate acyltransferase (C18:0), EC 2.3.1.15
   Glycerol 3-phosphate + Octadecanoyl-ACP (n-C18:0ACP) => 1-octadecanoyl-sn-glycerol 3-phosphate + acyl carrier protein  (cytoplasm)
   Genes: WP_001868497.1 or (AYS26_RS00520 and AYS26_RS02010)
   MetaNetX MNXR82926

127. 1-octadecanoyl-sn-glycerol 3-phosphate O-acyltransferase (n-C18:0), EC 2.3.1.51
   1-octadecanoyl-sn-glycerol 3-phosphate + Octadecanoyl-ACP (n-C18:0ACP) => acyl carrier protein + 1,2-dioctadecanoyl-sn-glycerol 3-phosphate  (cytoplasm)
   Genes: AYS26_RS01280 or WP_000841214.1
   MetaNetX MNXR81586

128. glycerol-3-phosphate acyltransferase (C18:1), EC 2.3.1.15
   Glycerol 3-phosphate + cis-octadec-11-enoyl-[acyl-carrier protein] (n-C18:1) => 1-octadec-11-enoyl-sn-glycerol 3-phosphate + acyl carrier protein  (cytoplasm)
   Genes: WP_001868497.1 or (AYS26_RS02010 and AYS26_RS00520)
   MetaNetX MNXR82928

129. 1-octadec-7-enoyl-sn-glycerol 3-phosphate O-acyltransferase (n-C18:1), EC 2.3.1.51
   1-octadec-11-enoyl-sn-glycerol 3-phosphate + cis-octadec-11-enoyl-[acyl-carrier protein] (n-C18:1) => acyl carrier protein + 1,2-dioctadec-11-enoyl-sn-glycerol 3-phosphate  (cytoplasm)
   Genes: WP_000841214.1 or AYS26_RS01280
   MetaNetX MNXR81588

130. Glycerol-3-Phosphate Dehydrogenase (NAD), EC 1.1.1.94
   Glycerol 3-phosphate + NAD+ <=> Dihydroxyacetone phosphate + H+ + NADH  (cytoplasm)
   Genes: AYS26_RS06270 or AYS26_RS06270
   MetaNetX MNXR2438

131. glycerol-3-phosphate dehydrogenase (NADP), EC 1.1.1.94
   Glycerol 3-phosphate + NADP+ => Dihydroxyacetone phosphate + H+ + NADPH  (cytoplasm)
   Genes: AYS26_RS06270 or AYS26_RS06270
   Rhea 11099; KEGG R00844; MetaNetX MNXR99877

132. glycerol-3-phosphate dehydrogenase (ubiquinone-8), EC 1.1.99.5
   Glycerol 3-phosphate + Ubiquinone-8 => Dihydroxyacetone phosphate + Ubiquinol-8  (cytoplasm)
   Genes: WP_000401736.1
   MetaNetX MNXR69074

133. glycerol 3 phosphate dehydrogenase FAD irreversible
   FAD + Glycerol 3-phosphate => Dihydroxyacetone phosphate + FADH2  (cytoplasm)
   Genes: WP_000401736.1

134. Phosphatidylcholine:Sterol O-Acyltransferase, EC 2.3.1.43
   cholesterol + Phosphatidylcholine => lysophosphatidylcholine + cholesterol ester  (cytoplasm)
   Genes: AYS26_RS04550 or WP_000491829.1
   Rhea 21207; KEGG R02114

135. Lysolecithin 2,3-acylmutase
   2-Acyl-Sn-Glycero-3-Phosphocholine <=> lysophosphatidylcholine  (cytoplasm)
   Genes: AYS26_RS07185 or AYS26_RS01415 or WP_000688366.1

136. anteisoheptadecanoyl-Diacylglycerol kinase, EC 2.7.1.107
   1,2-Dianteisoheptadecanoyl-sn-glycerol + ATP => ADP + H+ + 1,2-dianteisoheptadecanoyl-sn-glycerol 3-phosphate (14-methyl-hexadecanoyl, anteiso-C17)  (cytoplasm)
   Genes: AYS26_RS04885 or WP_001279184.1
   MetaNetX MNXR28711

137. anteisopentadecanoyl-Diacylglycerol kinase, EC 2.7.1.107
   1,2-Dianteisopentadecanoyl-sn-glycerol + ATP => ADP + H+ + 1,2-dianteisopentadecanoyl-sn-glycerol 3-phosphate (12-methyl-tetradecanoyl, anteiso-C15)  (cytoplasm)
   Genes: AYS26_RS04885 or WP_001279184.1
   MetaNetX MNXR28714

138. isoheptadecanoyl-Diacylglycerol kinase, EC 2.7.1.107
   1,2-Diisoheptadecanoyl-sn-glycerol + ATP => ADP + H+ + 1,2-diisoheptadecanoyl-sn-glycerol 3-phosphate (15-methyl-hexadecanoyl, iso-C17)  (cytoplasm)
   Genes: AYS26_RS04885 or WP_001279184.1
   MetaNetX MNXR28710

139. isohexadecanoyl-Diacylglycerol kinase, EC 2.7.1.107
   1,2-Diisohexadecanoyl-sn-glycerol + ATP => ADP + H+ + 1,2-diisohexadecanoyl-sn-glycerol 3-phosphate (14-methyl-pentadecanoyl, iso-C16)  (cytoplasm)
   Genes: AYS26_RS04885 or WP_001279184.1
   MetaNetX MNXR28715

140. isopentadecanoyl-Diacylglycerol kinase, EC 2.7.1.107
   1,2-Diisopentadecanoyl-sn-glycerol + ATP => ADP + H+ + 1,2-diisopentadecanoyl-sn-glycerol 3-phosphate (13-methyl-tetradecanoyl, iso-C15)  (cytoplasm)
   Genes: AYS26_RS04885 or WP_001279184.1
   MetaNetX MNXR28713

141. isotetradecanoyl-Diacylglycerol kinase, EC 2.7.1.107
   1,2-Diisotetradecanoyl-sn-glycerol + ATP => ADP + H+ + 1,2-diisotetradecanoyl-sn-glycerol 3-phosphate (12-methyl-tridecanoyl, iso-C14)  (cytoplasm)
   Genes: AYS26_RS04885 or WP_001279184.1
   MetaNetX MNXR28712

142. CTP:N-methylethanolamine-phosphate cytidylyltransferase
   N-methylethanolaminium phosphate(1-) + CTP + H+ <=> CDP-N-methylethanolamine + Diphosphate  (cytoplasm)
   Genes: AYS26_RS03130

143. Phosphoethanolamine Cytidyltransferase, EC 2.7.7.14
   CTP + O-phosphonatoethanaminium(1-) + H+ => CDP-ethanolamine(1-) + Diphosphate  (cytoplasm)
   Genes: AYS26_RS07475
   Rhea 24595; KEGG R02038; MetaNetX MNXR102498

144. Alkyl Acylglycerol Phosphoethanolamine Transferase
   1-alkyl 2-acylglycerol + CDP-ethanolamine(1-) + H+ => 1-alkyl 2-acylglycerol 3-phosphoethanolamine + CMP + H2O  (cytoplasm)
   Genes: WP_000967136.1 or AYS26_RS04005